One subsystem of Path2Models BMID000000142333, a genome-scale metabolic model of Lactobacillus delbrueckii subsp. bulgaricus (strain 2038): 11 reactions and 11 genes.
The model assigns no subsystems; reactions are grouped by the KEGG pathway of their KEGG reaction, so a group may be only a fragment of its pathway. Arrows are two-way because the pipeline did not curate directions.

reaction | equation | compartment | EC | gene rule | PMID
D-fructose-1,6-bisphosphate D-glyceraldehyde-3-phosphate-lyase (glycerone-phosphate-forming) | D-fructofuranose 1,6-bisphosphate(4-) <-> D-glyceraldehyde 3-phosphate + glycerone phosphate | intracellular | 4.1.2.13 | LBU_1325 | -
D-glyceraldehyde-3-phosphate:NAD+ oxidoreductase (phosphorylating) | H(+) + NADH(2-) + 3-phosphonato-D-glyceroyl phosphate(4-) <-> D-glyceraldehyde 3-phosphate + NAD(+) + phosphate | intracellular | 1.2.1.12, 1.2.1.13, 1.2.1.59 | LBU_0532 | -
D-glyceraldehyde-3-phosphate aldose-ketose-isomerase | glycerone phosphate <-> D-glyceraldehyde 3-phosphate | intracellular | 5.3.1.1 | LBU_0534 | -
D-glyceraldehyde-3-phosphate:NADP+ oxidoreductase (phosphorylating) | H(+) + 3-phosphonato-D-glyceroyl phosphate(4-) + NADPH <-> NADP(+) + D-glyceraldehyde 3-phosphate + phosphate | intracellular | 1.2.1.13, 1.2.1.59 | LBU_0532 | -
Sedoheptulose 1,7-bisphosphate D-glyceraldehyde-3-phosphate-lyase | D-erythrose 4-phosphate(2-) + glycerone phosphate <-> sedoheptulose 1,7-bisphosphate(4-) | intracellular | 4.1.2.-, 4.1.2.13 | LBU_1325 | -
ATP:3-phospho-D-glycerate 1-phosphotransferase | 3-phosphonato-D-glyceroyl phosphate(4-) + ADP <-> 3-phospho-D-glycerate + ATP | intracellular | 2.7.2.3 | LBU_0533 | -
D-Ribulose-5-phosphate 3-epimerase | D-xylulose 5-phosphate(2-) <-> D-ribulose 5-phosphate(2-) | intracellular | 5.1.3.1 | LBU_0440 | -
D-ribose-5-phosphate aldose-ketose-isomerase | D-ribulose 5-phosphate(2-) <-> D-ribose 5-phosphate | intracellular | 5.3.1.20, 5.3.1.6 | LBU_0441 or LBU_1407 | -
D-Fructose-1,6-bisphosphate 1-phosphohydrolase | H2O + D-fructofuranose 1,6-bisphosphate(4-) <-> beta-D-fructofuranose 6-phosphate(2-) + phosphate | intracellular | 3.1.3.11 | LBU_0716 or LBU_1502 | -
ATP:oxaloacetate carboxy-lyase (transphosphorylating;phosphoenolpyruvate-forming) | CO(2) + ADP + phosphoenolpyruvate <-> ATP + oxaloacetate | intracellular | 4.1.1.49 | LBU_0686 or LBU_0412 | -
phosphate:oxaloacetate carboxy-lyase (adding phosphate;phosphoenolpyruvate-forming) | H(+) + oxaloacetate + phosphate <-> CO(2) + H2O + phosphoenolpyruvate | intracellular | 4.1.1.31 | LBU_0412 or LBU_0686 | -

Genes: LBU_1325, LBU_0532, LBU_0534, LBU_0533, LBU_0686, LBU_0412, LBU_0441, LBU_1407, LBU_0440, LBU_0716, LBU_1502

Subsystem: Carbon fixation in photosynthetic organisms